One subsystem of AGORA2 Bacteroides uniformis ATCC 8492, a genome-scale metabolic model of Bacteroides uniformis ATCC 8492, version 2.01: 10 reactions and 9 genes.

1. dCMP deaminase irreversible
   dCMP + Water + proton => dUMP + Ammonium  (cytosol)
   Genes: 411479.1.peg.28

2. 5-Nucleotidase (dUMP), EC 3.1.3.5, 3.1.3.89
   dUMP + Water => Deoxyuridine + hydrogenphosphate  (cytosol)
   Genes: 411479.1.peg.2180 or 411479.1.peg.257 or (411479.1.peg.691 and 411479.1.peg.693)
   Rhea 29358; KEGG R02102; MetaNetX MNXR102028

3. NAD dependent dihydoorotic acid dehydrogenase
   (S)-dihydroorotate + Nicotinamide adenine dinucleotide => proton + Nicotinamide adenine dinucleotide - reduced + Orotate  (cytosol)
   Genes: 411479.1.2103_11.peg or 411479.1.2104_10.peg

4. DUTP Diphosphatase, EC 3.6.1.-, 3.6.1.23, 3.6.1.9
   dUTP + Water => dUMP + proton + Diphosphate  (cytosol)
   Genes: 411479.1.peg.3330
   Rhea 10251; KEGG R02100; MetaNetX MNXR97822

5. 5-Nucleotidase (UMP), EC 3.1.3.5
   Water + UMP => hydrogenphosphate + Uridine  (cytosol)
   Genes: 411479.1.peg.2180 or (411479.1.peg.691 and 411479.1.peg.693)
   Rhea 29362; KEGG R00963; MetaNetX MNXR102032

6. 5-Nucleotidase (dCMP), EC 3.1.3.5, 3.1.3.89
   dCMP + Water => Deoxycytidine + hydrogenphosphate  (cytosol)
   Genes: 411479.1.peg.2180 or (411479.1.peg.691 and 411479.1.peg.693)
   Rhea 29366; KEGG R01664; MetaNetX MNXR102033

7. Deoxycytidine Deaminase, EC 3.5.4.5
   Deoxycytidine + Water + proton => Deoxyuridine + Ammonium  (cytosol)
   Genes: 411479.1.peg.3690
   Rhea 13436; KEGG R02485; MetaNetX MNXR97207

8. 5-Nucleotidase (CMP), EC 3.1.3.5, 3.1.3.91
   CMP + Water => Cytidine + hydrogenphosphate  (cytosol)
   Genes: 411479.1.peg.2180 or (411479.1.peg.691 and 411479.1.peg.693)
   Rhea 29370; KEGG R00511; MetaNetX MNXR102034

9. Cytidine Deaminase, EC 3.5.4.5
   Cytidine + Water + proton => Ammonium + Uridine  (cytosol)
   Genes: 411479.1.peg.3690
   Rhea 16072; KEGG R01878; MetaNetX MNXR97039

10. 5-Nucleotidase (dTMP), EC 3.1.3.35, 3.1.3.5, 3.1.3.89
   dTMP + Water => hydrogenphosphate + Thymidine  (cytosol)
   Genes: 411479.1.peg.2180 or (411479.1.peg.691 and 411479.1.peg.693)
   Rhea 11083; KEGG R01569; MetaNetX MNXR102035

Subsystem: Pyrimidine catabolism